BiGGr 562_33462: Cysteine Metabolism
Organism: Escherichia coli (genome 562.33462)
12 reactions and 20 genes.
The model file names no subsystems; reactions are grouped by the subsystem or pathway that their identifiers have in BiGG, VMH, KEGG or MetaCyc, so a group may be only a fragment of its pathway.

1. Sulfate adenyltransferase (SADT2), EC 2.7.7.4
   ATP(4-) + GTP(4-) + H2O + sulfate -> 5'-adenylyl sulfate(2-) + GDP(3-) + phosphate + diphosphate(3-)  (cytosol)
   Genes: BJEAFBPL_03785 and BJEAFBPL_03784

2. adenylyl-sulfate kinase (ADSK), EC 2.7.1.25
   5'-adenylyl sulfate(2-) + ATP(4-) -> ADP(3-) + hydron + 3'-phosphonato-5'-adenylyl sulfate(4-)  (cytosol)
   Genes: BJEAFBPL_03783
   Rhea 24152

3. sulfite reductase (NADPH2) (SULR), EC 1.8.1.2
   5 hydron + 3 NADPH(4-) + sulfite -> 3 H2O + hydrogen sulfide + 3 NADP(3-)  (cytosol)
   Genes: BJEAFBPL_03797 and BJEAFBPL_03796

4. cysteine synthase (CYSS_2), EC 2.5.1.47, 2.5.1.65
   O-acetyl-L-serine + hydrogen sulfide -> acetate + L-cysteine zwitterion + hydron  (cytosol)
   Genes: BJEAFBPL_03469 or BJEAFBPL_03463
   Rhea 14829

5. Cysteine Desulfhydrase (CYSDS), EC 4.4.1.1, 4.4.1.28, 4.4.1.8
   L-cysteine zwitterion + H2O -> hydrogen sulfide + ammonium + pyruvate  (cytosol)
   Genes: BJEAFBPL_04074 or BJEAFBPL_00129
   Rhea 24931

6. cysteine transaminase irreversible (CYSTA), EC 2.6.1.1, 2.6.1.3
   2-oxoglutarate(2-) + L-cysteine zwitterion -> L-glutamate(1-) + 3-mercaptopyruvate  (cytosol)
   Genes: BJEAFBPL_01832
   Rhea 17441

7. 3-mercaptopyruvate sulfurtransferase (MCPST), EC 2.8.1.2
   hydrogen cyanide + 3-mercaptopyruvate -> hydron + pyruvate + thiocyanate  (cytosol)
   Genes: BJEAFBPL_03571

8. L-cysteine sulfinic acid desulfurase (CYSSADS), EC 4.1.1.12, 4.4.1.1
   3-sulfinato-L-alaninate(2-) + 2 hydron -> L-alanine + sulfur dioxide  (cytosol)
   Genes: BJEAFBPL_03845 or BJEAFBPL_02567

9. serine O-acetyltransferase (SERAT), EC 2.3.1.30
   acetyl-CoA(4-) + L-serine <-> O-acetyl-L-serine + coenzyme A(4-)  (cytosol)
   Genes: BJEAFBPL_00022
   Rhea 24560

10. 3',5'-bisphosphate nucleotidase (BPNT), EC 3.1.3.7, 3.1.3.97
   H2O + adenosine 3',5'-bismonophosphate(4-) -> adenosine 5'-monophosphate(2-) + phosphate  (cytosol)
   Genes: BJEAFBPL_00686
   Rhea 10040

11. alanyl aminopeptidase (cys-gly) (AMPTASECG), EC 3.4.11.1, 3.4.11.2, 3.4.11.23
   L-cysteinylglycine zwitterion + H2O -> L-cysteine zwitterion + glycine  (cytosol)
   Genes: BJEAFBPL_01836 or BJEAFBPL_00724 or BJEAFBPL_03573 or BJEAFBPL_01133
   Rhea 28783

12. D-cysteine desulfhydrase (CYSDDS), EC 4.4.1.15
   D-cysteine zwitterion + H2O -> hydrogen sulfide + ammonium + pyruvate  (cytosol)
   Genes: BJEAFBPL_02840
   Rhea 11268

Genes: BJEAFBPL_04074, BJEAFBPL_00129, BJEAFBPL_03785, BJEAFBPL_03784, BJEAFBPL_00022, BJEAFBPL_03469, BJEAFBPL_03463, BJEAFBPL_00686, BJEAFBPL_03797, BJEAFBPL_03796, BJEAFBPL_03783, BJEAFBPL_03571, BJEAFBPL_01836, BJEAFBPL_00724, BJEAFBPL_03573, BJEAFBPL_01133, BJEAFBPL_03845, BJEAFBPL_02567, BJEAFBPL_02840, BJEAFBPL_01832